UMP biosynthesis I in an organism or community that the file does not name
Subsystem of GCA_013393365.1 (dienerlab/2026_strain_course), a genome-scale metabolic model of an organism or community that the file does not name. It holds 8 reactions and 5 genes.

reaction | equation | compartment | EC | gene rule | PMID
hydrogen-carbonate:L-glutamine amido-ligase (ADP-forming, carbamate-phosphorylating) | H2O + 2 ATP + L-Glutamine + H2CO3 => Phosphate + 2 H+ + 2 ADP + L-Glutamate + Carbamoylphosphate | cytosol | 6.3.5.5 | AP022321_1_1237 and AP022321_1_1238 | -
Carbamoyl-phosphate:L-aspartate carbamoyltransferase | Carbamoylphosphate + L-Aspartate <=> Phosphate + H+ + N-Carbamoyl-L-aspartate | cytosol | 2.1.3.2 | AP022321_1_1240 | -
(S)-Dihydroorotate amidohydrolase | H2O + S-Dihydroorotate <=> H+ + N-Carbamoyl-L-aspartate | cytosol | 3.5.2.3 | AP022321_1_1239 | -
rxn07456 | NH3 + 2 ATP + H2CO3 => Phosphate + 2 H+ + 2 ADP + Carbamoylphosphate | cytosol | 6.3.5.5 | AP022321_1_1237 and AP022321_1_1238 | -
(S)-dihydroorotate:quinone oxidoreductase | S-Dihydroorotate + Ubiquinone-8 => Orotate + Ubiquinol-8 | cytosol | 1.3.98.1 | - | -
Orotidine-5'-phosphate:diphosphate phospho-alpha-D-ribosyl-transferase | PRPP + Orotate => PPi + H+ + Orotidylic acid | cytosol | 2.4.2.10 | - | -
orotidine-5'-phosphate carboxy-lyase (UMP-forming) | H+ + Orotidylic acid => CO2 + UMP | cytosol | 4.1.1.23 | AP022321_1_391 | -
5-fluorouridine monophosphate:diphosphate phospho-alpha-D-ribosyl-transferase | PRPP + 5-FU => PPi + 5-Fluorouridine monophosphate | cytosol | 2.4.2.10 | - | -